AGORA2 Acinetobacter baumannii AB 1766 8: Butanoate metabolism
Organism: Acinetobacter baumannii AB 1766 8
12 reactions and 24 genes.

reaction | equation | compartment | EC | gene rule | PMID
ACACCTr: Acetyl-CoA:acetoacetyl-CoA transferase, reversible | Acetoacetyl-CoA + Acetate <-> Acetoacetate + Acetyl-CoA | cytosol | 2.8.3.8 | B747_RS0114115 and unknown gene | -
ACTNDH: acetoin dehydrogenase complex | (R)-Acetoin + CoA + NAD+ <-> Acetaldehyde + Acetyl-CoA + H+ + NADH | cytosol | 2.3.1.190 | B747_RS0106155 and B747_RS0108540 and B747_RS0108535 and B747_RS0108530 | -
BUTCTr: Acetyl-CoA:butyrate-CoA transferase, reversible | Acetate + Butanoyl-CoA <-> Acetyl-CoA + Butyrate | cytosol | 2.8.3.8 | B747_RS0114115 and unknown gene | -
ACOAD2: acyl-CoA dehydrogenase (hexanoyl-CoA) | H+ + trans-Hex-2-enoyl-CoA + NADH <-> Hexanoyl-CoA (n-C6:0CoA) + NAD+ | cytosol | 1.3.8.1 | B747_RS0113400 or B747_RS0114590 or B747_RS0112990 or B747_RS0114990 or B747_RS0108590 or B747_RS0119480 | -
BTDD_RR: R R butanediol dehydrogenase | R R 2 3 Butanediol + NAD+ <-> (R)-Acetoin + H+ + NADH | cytosol | 1.1.1.4 | B747_RS0114260 | -
HMGL: Hydroxymethylglutaryl-CoA lyase | Hydroxymethylglutaryl-CoA -> Acetoacetate + Acetyl-CoA | cytosol | 4.1.3.4 | B747_RS0111860 | -
MALDDH: malate decarboxylating oxidoreductase (decarboxylating) | D-Malate + NAD+ -> CO2 + NADH + Pyruvate | cytosol | 1.1.1.83 | B747_RS0118410 and B747_RS0118410 | -
PHPB2i: acetoacetyl-CoA reductase reversible | Acetoacetyl-CoA + H+ + NADPH -> (S)-3-hydroxybutanoyl-CoA(4-) + NADP+ | cytosol | - | B747_RS0111930 | -
3HBCOAE: (S)-3-Hydroxybutanoyl-coa[c] 3-epimerase | (S)-3-hydroxybutanoyl-CoA(4-) <-> (R)-3-hydroxybutanoyl-CoA(4-) | cytosol | 5.1.2.3 | B747_RS0112475 or B747_RS0116690 | -
SBTDOX: (S,S)-Butane-2,3-diol:NAD+ oxidoreductase | (S,S)-2,3-Butanediol + NAD+ <-> (S)-Acetoin + H+ + NADH | cytosol | 1.1.1.76 | B747_RS0114260 or B747_RS0114265 | -
ACOAD1: acyl-CoA dehydrogenase (butanoyl-CoA) | crotonoyl-CoA(4-) + H+ + NADH <-> Butanoyl-CoA + NAD+ | cytosol | 1.3.8.1 | (B747_RS0108590 or B747_RS0119480 or B747_RS0113400 or B747_RS0114590 or B747_RS0114990 or B747_RS0112990) or (B747_RS0111915 or B747_RS0115030 or B747_RS0111975 or B747_RS0112715 or B747_RS0102560) | -
ACOAD1fi: acyl-CoA dehydrogenase (butanoyl-CoA) | Butanoyl-CoA + FAD -> crotonoyl-CoA(4-) + FADH2 | cytosol | - | B747_RS0111840 | -